Leptolyngbya_sp.O-77 (paromita98/RECONSTRUCTION-OF-GENOME-SCALE-METABOLIC-MODEL): even iso-branched-chain fatty acid biosynthesis
Organism: an organism or community that the file does not name
68 reactions and 10 genes.

1. L-Leucine:2-oxoglutarate aminotransferase (rxn00806_c0), EC 2.6.1.42
   2-Oxoglutarate + L-Leucine <=> L-Glutamate + 4MOP  (cytosol)
   Genes: NZ_AP017367_1_1129919_1129038

2. L-Valine:2-oxoglutarate aminotransferase (rxn00903_c0), EC 2.6.1.42
   2-Oxoglutarate + L-Valine <=> L-Glutamate + 3-Methyl-2-oxobutanoate  (cytosol)
   Genes: NZ_AP017367_1_1129919_1129038

3. L-Isoleucine:2-oxoglutarate aminotransferase (rxn01575_c0), EC 2.6.1.42
   2-Oxoglutarate + L-Isoleucine <=> L-Glutamate + 3MOP  (cytosol)
   Genes: NZ_AP017367_1_1129919_1129038

4. Dodecanoyl-[acyl-carrier protein]:malonyl-CoA C-acyltransferase(decarboxylating, oxoacyl- and enoyl-reducing) (rxn05324_c0), EC 1.3.1.9
   H+ + NADH + (2E)-Dodecenoyl-[acp] => NAD + Dodecanoyl-ACP  (cytosol)
   Genes: NZ_AP017367_1_1185287_1186063 or NZ_AP017367_1_648663_650432

5. dodecanoyl-[acyl-carrier-protein]:malonyl-[acyl-carrier-protein] C-acyltransferase (decarboxylating) (rxn05345_c0), EC 2.3.1.179, 2.3.1.41
   H+ + Dodecanoyl-ACP + Malonyl-acyl-carrierprotein- => CO2 + 3-oxotetradecanoyl-acp + ACP  (cytosol)
   Genes: NZ_AP017367_1_3902520_3903743 or NZ_AP017367_1_648663_650432 or NZ_AP017367_1_808403_807441

6. (3R)-3-Hydroxytetradecanoyl-[acyl-carrier-protein]:NADP+ oxidoreductase (rxn05342_c0), EC 1.1.1.100
   NADP + HMA <=> H+ + NADPH + 3-oxotetradecanoyl-acp  (cytosol)
   Genes: NZ_AP017367_1_3282122_3281394 or NZ_AP017367_1_648663_650432

7. Dodecanoyl-[acyl-carrier-protein] hydrolase (rxn06556_c0), EC 3.1.2.21
   H2O + Dodecanoyl-ACP => H+ + ACP + ddca  (cytosol)
   Genes: NZ_AP017367_1_1132494_1134830 or NZ_AP017367_1_3479093_3476793

8. (3R)-3-Hydroxybutanoyl-[acyl-carrier-protein] hydro-lyase (rxn05329_c0), EC 4.2.1.59, 4.2.1.58, 4.2.1.60, 4.2.1.61
   (R)-3-Hydroxybutanoyl-[acyl-carrier protein] => H2O + But-2-enoyl-[acyl-carrier protein]  (cytosol)
   Genes: NZ_AP017367_1_259765_259325

9. Butyryl-[acyl-carrier protein]:malonyl-CoA C-acyltransferase(decarboxylating, oxoacyl- and enoyl-reducing) (rxn05322_c0), EC 1.3.1.9
   H+ + NADH + But-2-enoyl-[acyl-carrier protein] => NAD + Butyryl-ACP  (cytosol)
   Genes: NZ_AP017367_1_1185287_1186063 or NZ_AP017367_1_648663_650432

10. butyryl-[acyl-carrier protein]:malonyl-[acyl-carrier-protein] C-acyltransferase (decarboxylating) (rxn05346_c0), EC 2.3.1.179, 2.3.1.41
   H+ + Butyryl-ACP + Malonyl-acyl-carrierprotein- => CO2 + 3-Oxohexanoyl-[acp] + ACP  (cytosol)
   Genes: NZ_AP017367_1_3902520_3903743 or NZ_AP017367_1_648663_650432 or NZ_AP017367_1_808403_807441

11. (3R)-3-Hydroxyhexanoyl-[acyl-carrier-protein]:NADP+ oxidoreductase (rxn05337_c0), EC 1.1.1.100
   NADP + D-3-Hydroxyhexanoyl-[acp] <=> H+ + NADPH + 3-Oxohexanoyl-[acp]  (cytosol)
   Genes: NZ_AP017367_1_3282122_3281394 or NZ_AP017367_1_648663_650432

12. Butyryl-[acyl-carrier protein]:malonyl-CoA C-acyltransferase(decarboxylating, oxoacyl- and enoyl-reducing and thioester-hydrolysing) (rxn05353_c0), EC 1.3.1.39, 1.3.1.10
   H+ + NADPH + But-2-enoyl-[acyl-carrier protein] => NADP + Butyryl-ACP  (cytosol)
   Genes: NZ_AP017367_1_1185278_1186039

13. 3-hydroxyacyl-[acyl-carrier-protein] dehydratase (n-C4:0) (rxn07981_c0), EC 4.2.1.59, 4.2.1.58, 4.2.1.60, 4.2.1.61
   (R)-3-Hydroxyacyl-[acyl-carrier protein] <=> H2O + But-2-enoyl-[acyl-carrier protein]  (cytosol)
   Genes: NZ_AP017367_1_259765_259325

14. (3R)-3-Hydroxybutanoyl-[acyl-carrier-protein] hydro-lyase (rxn05330_c0), EC 2.3.1.86
   D-3-Hydroxyhexanoyl-[acp] <=> H2O + (2E)-Hexenoyl-[acp]  (cytosol)
   Genes: NZ_AP017367_1_259765_259325 or NZ_AP017367_1_648663_650432

15. Hexanoyl-[acyl-carrier protein]:malonyl-CoA C-acyltransferase(decarboxylating, oxoacyl- and enoyl-reducing) (rxn05326_c0), EC 1.3.1.9
   H+ + NADH + (2E)-Hexenoyl-[acp] => NAD + Hexanoyl-ACP  (cytosol)
   Genes: NZ_AP017367_1_1185287_1186063 or NZ_AP017367_1_648663_650432

16. hexanoyl-[acyl-carrier protein]:malonyl-[acyl-carrier-protein] C-acyltransferase (decarboxylating) (rxn05350_c0), EC 2.3.1.179, 2.3.1.41
   H+ + Hexanoyl-ACP + Malonyl-acyl-carrierprotein- => CO2 + 3-oxooctanoyl-acp + ACP  (cytosol)
   Genes: NZ_AP017367_1_3902520_3903743 or NZ_AP017367_1_648663_650432 or NZ_AP017367_1_808403_807441

17. (3R)-3-Hydroxyoctanoyl-[acyl-carrier-protein]:NADP+ oxidoreductase (rxn05341_c0), EC 1.1.1.100
   NADP + (R)-3-Hydroxyoctanoyl-[acyl-carrier protein] <=> H+ + NADPH + 3-oxooctanoyl-acp  (cytosol)
   Genes: NZ_AP017367_1_3282122_3281394 or NZ_AP017367_1_648663_650432

18. Hexanoyl-[acyl-carrier protein]:oxoacyl- and enoyl-reducing and thioester-hydrolysing) (rxn05357_c0), EC 1.3.1.10, 1.3.1.104, 1.3.1.39
   H+ + NADPH + (2E)-Hexenoyl-[acp] => NADP + Hexanoyl-ACP  (cytosol)
   Genes: NZ_AP017367_1_1185278_1186039 or NZ_AP017367_1_648663_650432

19. (3R)-3-Hydroxypalmitoyl-[acyl-carrier-protein] hydro-lyase (rxn05332_c0), EC 2.3.1.86
   R-3-hydroxypalmitoyl-acyl-carrierprotein- <=> H2O + (2E)-Hexadecenoyl-[acp]  (cytosol)
   Genes: NZ_AP017367_1_259765_259325 or NZ_AP017367_1_648663_650432

20. Hexadecanoyl-[acyl-carrier protein]:malonyl-CoA C-acyltransferase(decarboxylating, oxoacyl- and enoyl-reducing) (rxn05328_c0), EC 1.3.1.9
   H+ + NADH + (2E)-Hexadecenoyl-[acp] => NAD + hexadecanoyl-acp  (cytosol)
   Genes: NZ_AP017367_1_1185287_1186063 or NZ_AP017367_1_648663_650432

21. Hexadecanoyl-[acyl-carrier protein:malonyl-CoA C-acyltransferase(decarboxylating, oxoacyl- and enoyl-reducing and thioester-hydrolysing) (rxn05354_c0), EC 1.3.1.39, 1.3.1.10
   H+ + NADPH + (2E)-Hexadecenoyl-[acp] => NADP + hexadecanoyl-acp  (cytosol)
   Genes: NZ_AP017367_1_1185278_1186039 or NZ_AP017367_1_648663_650432

22. trans hexadecenoyl-[acp] reductase (rxn08392_c0), EC 1.3.1.9
   H+ + NADH + (2E)-Hexadecenoyl-[acp] => NAD + Palmitoyl-ACP  (cytosol)
   Genes: NZ_AP017367_1_1185287_1186063

23. trans hexadecenoyl-[acp] reductase (NADPH, B-specific) (rxn08393_c0), EC 1.3.1.10, 1.3.1.104, 1.3.1.39
   H+ + NADPH + (2E)-Hexadecenoyl-[acp] <=> NADP + Palmitoyl-ACP  (cytosol)
   Genes: NZ_AP017367_1_1185278_1186039

24. (3R)-3-Hydroxybutanoyl-[acyl-carrier-protein] hydro-lyase (rxn05334_c0), EC 2.3.1.86
   (R)-3-Hydroxyoctanoyl-[acyl-carrier protein] => H2O + (2E)-Octenoyl-[acp]  (cytosol)
   Genes: NZ_AP017367_1_259765_259325 or NZ_AP017367_1_648663_650432

25. Octanoyl-[acyl-carrier protein]:malonyl-CoA C-acyltransferase(decarboxylating, oxoacyl- and enoyl-reducing) (rxn05325_c0), EC 1.3.1.9
   H+ + NADH + (2E)-Octenoyl-[acp] => NAD + Octanoyl-ACP  (cytosol)
   Genes: NZ_AP017367_1_1185287_1186063 or NZ_AP017367_1_648663_650432

26. Octanoyl-[acyl-carrier protein]:malonyl-[acyl-carrier-protein] C-acyltransferase (decarboxylating) (rxn05343_c0), EC 2.3.1.179, 2.3.1.41
   H+ + Octanoyl-ACP + Malonyl-acyl-carrierprotein- => CO2 + 3-oxodecanoyl-acp + ACP  (cytosol)
   Genes: NZ_AP017367_1_3902520_3903743 or NZ_AP017367_1_648663_650432 or NZ_AP017367_1_808403_807441

27. (3R)-3-Hydroxydecanoyl-[acyl-carrier-protein]:NADP+ oxidoreductase (rxn05338_c0), EC 1.1.1.100
   H+ + NADPH + 3-oxodecanoyl-acp => NADP + (R)-3-Hydroxydecanoyl-[acyl-carrier protein]  (cytosol)
   Genes: NZ_AP017367_1_3282122_3281394 or NZ_AP017367_1_648663_650432

28. (3R)-3-Hydroxybutanoyl-[acyl-carrier-protein] hydro-lyase (rxn05333_c0), EC 2.3.1.86
   (R)-3-Hydroxydecanoyl-[acyl-carrier protein] <=> H2O + (2E)-Decenoyl-[acp]  (cytosol)
   Genes: NZ_AP017367_1_259765_259325 or NZ_AP017367_1_648663_650432

29. Decanoyl-[acyl-carrier protein]:malonyl-CoA C-acyltransferase(decarboxylating, oxoacyl- and enoyl-reducing) (rxn05327_c0), EC 1.3.1.9
   H+ + NADH + (2E)-Decenoyl-[acp] => NAD + Decanoyl-ACP  (cytosol)
   Genes: NZ_AP017367_1_1185287_1186063 or NZ_AP017367_1_648663_650432

30. Decanoyl-[acyl-carrier protein]:malonyl-[acyl-carrier-protein] C-acyltransferase (decarboxylating) (rxn05348_c0), EC 2.3.1.179, 2.3.1.41
   H+ + Decanoyl-ACP + Malonyl-acyl-carrierprotein- => CO2 + 3-oxododecanoyl-acp + ACP  (cytosol)
   Genes: NZ_AP017367_1_3902520_3903743 or NZ_AP017367_1_648663_650432 or NZ_AP017367_1_808403_807441

31. (3R)-3-Hydroxydodecanoyl-[acyl-carrier-protein]:NADP+ oxidoreductase (rxn05340_c0), EC 1.1.1.100
   NADP + D-3-Hydroxydodecanoyl-[acp] <=> H+ + NADPH + 3-oxododecanoyl-acp  (cytosol)
   Genes: NZ_AP017367_1_3282122_3281394 or NZ_AP017367_1_648663_650432

32. fatty-acyl-ACP hydrolase (rxn08433_c0), EC 3.1.2.14
   H2O + Decanoyl-ACP => H+ + ACP + Decanoate  (cytosol)

33. Decanoyl-[acyl-carrier protein]:malonyl-CoA C-acyltransferase(decarboxylating, oxoacyl- and enoyl-reducing and thioester-hydrolysing) (rxn05356_c0), EC 1.3.1.39, 1.3.1.10
   H+ + NADPH + (2E)-Decenoyl-[acp] => NADP + Decanoyl-ACP  (cytosol)
   Genes: NZ_AP017367_1_1185278_1186039 or NZ_AP017367_1_648663_650432

34. fatty-acyl-ACP hydrolase (rxn08438_c0), EC 3.1.2.14
   H2O + Octanoyl-ACP => H+ + ACP + octanoate  (cytosol)

35. Octanoyl-[acyl-carrier protein]:malonyl-CoA C-acyltransferase(decarboxylating, oxoacyl- and enoyl-reducing and thioester-hydrolysing) (rxn05352_c0), EC 1.3.1.10, 1.3.1.104, 1.3.1.39
   H+ + NADPH + (2E)-Octenoyl-[acp] => NADP + Octanoyl-ACP  (cytosol)
   Genes: NZ_AP017367_1_1185278_1186039 or NZ_AP017367_1_648663_650432

36. (3R)-3-Hydroxypalmitoyl-[acyl-carrier-protein] hydro-lyase (rxn05335_c0), EC 2.3.1.86
   HMA <=> H2O + (2E)-Tetradecenoyl-[acp]  (cytosol)
   Genes: NZ_AP017367_1_259765_259325 or NZ_AP017367_1_648663_650432

37. Tetradecanoyl-[acyl-carrier protein]:malonyl-CoA C-acyltransferase(decarboxylating, oxoacyl- and enoyl-reducing) (rxn05323_c0), EC 1.3.1.9
   H+ + NADH + (2E)-Tetradecenoyl-[acp] => NAD + Myristoyl-ACP  (cytosol)
   Genes: NZ_AP017367_1_1185287_1186063 or NZ_AP017367_1_648663_650432

38. Tetradecanoyl-[acyl-carrier protein]:malonyl-[acyl-carrier-protein] C-acyltransferase (decarboxylating) (rxn05344_c0), EC 2.3.1.179, 2.3.1.41
   H+ + Myristoyl-ACP + Malonyl-acyl-carrierprotein- => CO2 + 3-oxohexadecanoyl-acp + ACP  (cytosol)
   Genes: NZ_AP017367_1_3902520_3903743 or NZ_AP017367_1_648663_650432 or NZ_AP017367_1_808403_807441

39. (3R)-3-Hydroxypalmitoyl-[acyl-carrier-protein]:NADP+ oxidoreductase (rxn05336_c0), EC 1.1.1.100
   NADP + R-3-hydroxypalmitoyl-acyl-carrierprotein- <=> H+ + NADPH + 3-oxohexadecanoyl-acp  (cytosol)
   Genes: NZ_AP017367_1_3282122_3281394 or NZ_AP017367_1_648663_650432

40. fatty-acyl-ACP hydrolase (rxn08434_c0), EC 3.1.2.14
   H2O + Myristoyl-ACP => H+ + ACP + Myristic acid  (cytosol)

41. Tetradecanoyl-[acyl-carrier protein]:malonyl-CoA C-acyltransferase(decarboxylating, oxoacyl- and enoyl-reducing and thioester-hydrolysing) (rxn05351_c0), EC 1.3.1.39, 1.3.1.10
   H+ + NADPH + (2E)-Tetradecenoyl-[acp] => NADP + Myristoyl-ACP  (cytosol)
   Genes: NZ_AP017367_1_1185278_1186039 or NZ_AP017367_1_648663_650432

42. (3R)-3-Hydroxybutanoyl-[acyl-carrier protein]:NADP+ oxidoreductase (rxn05339_c0), EC 1.1.1.100
   NADP + (R)-3-Hydroxybutanoyl-[acyl-carrier protein] <=> H+ + NADPH + Acetoacetyl-ACP  (cytosol)
   Genes: NZ_AP017367_1_3282122_3281394 or NZ_AP017367_1_648663_650432

43. Acyl-[acyl-carrier-protein]:malonyl-[acyl-carrier-protein] C-acyltransferase (decarboxylating) (rxn05347_c0), EC 2.3.1.179, 2.3.1.41
   H+ + Malonyl-acyl-carrierprotein- + Acetyl-ACP => CO2 + Acetoacetyl-ACP + ACP  (cytosol)
   Genes: NZ_AP017367_1_3902520_3903743 or NZ_AP017367_1_648663_650432 or NZ_AP017367_1_808403_807441

44. Dodecanoyl-[acyl-carrier protein]: malonyl-CoA C-acyltransferase(decarboxylating, oxoacyl- and enoyl-reducing and thioester-hydrolysing) (rxn05355_c0), EC 1.3.1.10, 1.3.1.104, 1.3.1.39
   H+ + NADPH + (2E)-Dodecenoyl-[acp] => NADP + Dodecanoyl-ACP  (cytosol)
   Genes: NZ_AP017367_1_1185278_1186039 or NZ_AP017367_1_648663_650432

45. acyl-[acyl-carrier-protein]:NAD+ oxidoreductase (rxn05994_c0), EC 1.3.1.9
   H+ + NADH + trans-2,3-Dehydroacyl-[acyl-carrier protein] => NAD + Acyl-[acyl-carrier protein]  (cytosol)
   Genes: NZ_AP017367_1_1185287_1186063

46. Acyl-[acyl-carrier protein]:NADP+ oxidoreductase (A-specific) (rxn05995_c0), EC 1.3.1.10, 1.3.1.104, 1.3.1.39
   H+ + NADPH + trans-2,3-Dehydroacyl-[acyl-carrier protein] => NADP + Acyl-[acyl-carrier protein]  (cytosol)
   Genes: NZ_AP017367_1_1185278_1186039

47. (3R)-3-Hydroxypalmitoyl-[acyl-carrier protein] hydro-lyase (rxn06698_c0), EC 4.2.1.59, 4.2.1.58, 4.2.1.60, 4.2.1.61
   R-3-hydroxypalmitoyl-acyl-carrierprotein- <=> H2O + 2-Hexadecenoyl-[acyl-carrier protein]  (cytosol)
   Genes: NZ_AP017367_1_259765_259325

48. rxn07579 (rxn07579_c0), EC 1.3.1.9
   H+ + NADH + (2E)-Octadecenoyl-[acp] => NAD + Stearoyl-[acyl-carrier protein]  (cytosol)
   Genes: NZ_AP017367_1_1185287_1186063

49. RXN-9548 (rxn34724_c0), EC 3.1.2.14
   H2O + Stearoyl-[acyl-carrier protein] => H+ + ACP + ocdca  (cytosol)

50. 3-oxoacyl-[acyl-carrier-protein] reductase (n-C12:1) (rxn07987_c0), EC 1.1.1.100
   H+ + NADPH + 3-oxo-cis-dodec-5-enoyl-[acyl-carrier protein] <=> NADP + (R)-3-hydroxy-cis-dodec-5-enoyl-[acyl-carrier protein]  (cytosol)
   Genes: NZ_AP017367_1_3282122_3281394

51. 3-hydroxyacyl-[acyl-carrier-protein] dehydratase (n-C12:1) (rxn07976_c0), EC 4.2.1.59, 4.2.1.58, 4.2.1.60, 4.2.1.61
   (R)-3-hydroxy-cis-dodec-5-enoyl-[acyl-carrier protein] => H2O + trans-3-cis-5-dodecenoyl-[acyl-carrier protein]  (cytosol)
   Genes: NZ_AP017367_1_259765_259325

52. enoyl-[acyl-carrier-protein] reductase (NADH) (n-C12:1) (rxn08386_c0), EC 1.3.1.9
   H+ + NADH + trans-3-cis-5-dodecenoyl-[acyl-carrier protein] <=> NAD + cis-dodec-5-enoyl-[acyl-carrier protein]  (cytosol)
   Genes: NZ_AP017367_1_1185287_1186063

53. enoyl-[acyl-carrier-protein] reductase (NADPH) (n-C12:1) (rxn08387_c0), EC 1.3.1.39, 1.3.1.10
   H+ + NADPH + trans-3-cis-5-dodecenoyl-[acyl-carrier protein] <=> NADP + cis-dodec-5-enoyl-[acyl-carrier protein]  (cytosol)
   Genes: NZ_AP017367_1_1185278_1186039

54. 3-oxoacyl-[acyl-carrier-protein] reductase (n-C14:1) (rxn07989_c0), EC 1.1.1.100
   H+ + NADPH + 3-oxo-cis-myristol-7-eoyl-[acyl-carrier protein] <=> NADP + (R)-3-hydroxy-cis-myristol-7-eoyl-[acyl-carrier protein]  (cytosol)
   Genes: NZ_AP017367_1_3282122_3281394

55. 3-hydroxyacyl-[acyl-carrier-protein] dehydratase (n-C14:1) (rxn07977_c0), EC 4.2.1.59, 4.2.1.58, 4.2.1.60, 4.2.1.61
   (R)-3-hydroxy-cis-myristol-7-eoyl-[acyl-carrier protein] => H2O + trans-3-cis-7-myristoleoyl-[acyl-carrier protein]  (cytosol)
   Genes: NZ_AP017367_1_259765_259325

56. enoyl-[acyl-carrier-protein] reductase (NADH) (n-C14:1) (rxn08390_c0), EC 1.3.1.9
   H+ + NADH + trans-3-cis-7-myristoleoyl-[acyl-carrier protein] <=> NAD + Tetradecenoyl-ACP  (cytosol)
   Genes: NZ_AP017367_1_1185287_1186063

57. enoyl-[acyl-carrier-protein] reductase (NADPH) (n-C14:1) (rxn08391_c0), EC 1.3.1.39, 1.3.1.10
   H+ + NADPH + trans-3-cis-7-myristoleoyl-[acyl-carrier protein] <=> NADP + Tetradecenoyl-ACP  (cytosol)
   Genes: NZ_AP017367_1_1185278_1186039

58. 3-oxoacyl-[acyl-carrier-protein] reductase (n-C16:1) (rxn07991_c0), EC 1.1.1.100
   H+ + NADPH + 3-oxo-cis-palm-9-eoyl-[acyl-carrier protein] <=> NADP + (R)-3-hydroxy-cis-palm-9-eoyl-[acyl-carrier protein]  (cytosol)
   Genes: NZ_AP017367_1_3282122_3281394

59. 3-hydroxyacyl-[acyl-carrier-protein] dehydratase (n-C16:1) (rxn07978_c0), EC 4.2.1.59, 4.2.1.58, 4.2.1.60, 4.2.1.61
   (R)-3-hydroxy-cis-palm-9-eoyl-[acyl-carrier protein] => H2O + trans-3-cis-9-palmitoleoyl-[acyl-carrier protein]  (cytosol)
   Genes: NZ_AP017367_1_259765_259325

60. enoyl-[acyl-carrier-protein] reductase (NADH) (n-C16:1) (rxn08394_c0), EC 1.3.1.9
   H+ + NADH + trans-3-cis-9-palmitoleoyl-[acyl-carrier protein] <=> NAD + Hexadecenoyl-ACP  (cytosol)
   Genes: NZ_AP017367_1_1185287_1186063

61. enoyl-[acyl-carrier-protein] reductase (NADPH) (n-C16:1) (rxn08395_c0), EC 1.3.1.39, 1.3.1.10
   H+ + NADPH + trans-3-cis-9-palmitoleoyl-[acyl-carrier protein] <=> NADP + Hexadecenoyl-ACP  (cytosol)
   Genes: NZ_AP017367_1_1185278_1186039

62. 3-oxoacyl-[acyl-carrier-protein] reductase (n-C18:0) (rxn07992_c0), EC 1.1.1.100
   H+ + NADPH + 3-Oxooctadecanoyl-[acyl-carrier protein] <=> NADP + R-3-Hydroxyoctadecanoyl-acyl-carrierprotein-  (cytosol)
   Genes: NZ_AP017367_1_3282122_3281394

63. 3-hydroxyacyl-[acyl-carrier-protein] dehydratase (n-C18:0) (rxn07979_c0), EC 4.2.1.59, 4.2.1.58, 4.2.1.60, 4.2.1.61
   R-3-Hydroxyoctadecanoyl-acyl-carrierprotein- => H2O + trans-octadec-2-enoyl-[acyl-carrier protein]  (cytosol)
   Genes: NZ_AP017367_1_259765_259325

64. 3-oxoacyl-[acyl-carrier-protein] reductase (n-C18:1) (rxn07993_c0), EC 1.1.1.100
   H+ + NADPH + 3-oxo-cis-vacc-11-enoyl-[acyl-carrier protein] <=> NADP + (R)-3-hydroxy-cis-vacc-11-enoyl-[acyl-carrier protein]  (cytosol)
   Genes: NZ_AP017367_1_3282122_3281394

65. 3-hydroxyacyl-[acyl-carrier-protein] dehydratase (n-C18:1) (rxn07980_c0), EC 4.2.1.59, 4.2.1.58, 4.2.1.60, 4.2.1.61
   (R)-3-hydroxy-cis-vacc-11-enoyl-[acyl-carrier protein] => H2O + trans-3-cis-11-vacceoyl-[acyl-carrier protein]  (cytosol)
   Genes: NZ_AP017367_1_259765_259325

66. enoyl-[acyl-carrier-protein] reductase (NADH) (n-C18:1) (rxn08398_c0), EC 1.3.1.9
   H+ + NADH + trans-3-cis-11-vacceoyl-[acyl-carrier protein] <=> NAD + Octadecenoyl-ACP  (cytosol)
   Genes: NZ_AP017367_1_1185287_1186063

67. enoyl-[acyl-carrier-protein] reductase (NADPH) (n-C18:1) (rxn08399_c0), EC 1.3.1.39, 1.3.1.10
   H+ + NADPH + trans-3-cis-11-vacceoyl-[acyl-carrier protein] <=> NADP + Octadecenoyl-ACP  (cytosol)
   Genes: NZ_AP017367_1_1185278_1186039

68. fatty-acyl-ACP hydrolase (rxn09456_c0), EC 3.1.2.14
   H2O + Octadecanoyl-ACP => H+ + ACP + ocdca  (cytosol)

Genes: NZ_AP017367_1_1129919_1129038, NZ_AP017367_1_1185287_1186063, NZ_AP017367_1_648663_650432, NZ_AP017367_1_259765_259325, NZ_AP017367_1_3282122_3281394, NZ_AP017367_1_3902520_3903743, NZ_AP017367_1_808403_807441, NZ_AP017367_1_1185278_1186039, NZ_AP017367_1_1132494_1134830, NZ_AP017367_1_3479093_3476793